Transport in an organism or community that the file does not name
Subsystem of AAA028N15 (celawson87/reverseEcology), a genome-scale metabolic model of an organism or community that the file does not name. It holds 26 reactions and 42 genes.
The model file names no subsystems; reactions are grouped by the subsystem or pathway that their identifiers have in BiGG, VMH, KEGG or MetaCyc, so a group may be only a fragment of its pathway.

reaction | equation | compartment | EC | gene rule | PMID
rxn05168_c: L-Valine-ABC transport | H2O [cytosol] + ATP [cytosol] + L-Valine [extracellular] → ADP [cytosol] + Phosphate [cytosol] + H+ [cytosol] + L-Valine [cytosol] | several | 3.6.3.22 | AAA028N15_CDS_885 | -
rxn05549_c: Deoxyribose transport via ABC system | H2O [cytosol] + ATP [cytosol] + Thyminose [extracellular] → ADP [cytosol] + Phosphate [cytosol] + H+ [cytosol] + Thyminose [cytosol] | several | 3.6.3.17 | unknown genes and AAA028N15_CDS_617 and unknown gene | -
rxn05145_c: Orthophosphate-ABC transport | H2O [cytosol] + ATP [cytosol] + Phosphate [extracellular] ⇌ ADP [cytosol] + 2 Phosphate [cytosol] + H+ [cytosol] | several | 3.6.3.27, 3.A.1.7.-, 7.3.2.1 | AAA028N15_CDS_522 and AAA028N15_CDS_520 and AAA028N15_CDS_521 and AAA028N15_CDS_465 | -
rxn10122_c: NADH dehydrogenase (ubiquinone-8 & 3.5 protons) | NADH [cytosol] + 4.5 H+ [cytosol] + Ubiquinone-8 [cytosol] ⇌ NAD [cytosol] + 3.5 H+ [extracellular] + Ubiquinol-8 [cytosol] | several | 1.6.5.3 | AAA028N15_CDS_107 and AAA028N15_CDS_108 and AAA028N15_CDS_106 and AAA028N15_CDS_110 and AAA028N15_CDS_101 and AAA028N15_CDS_104 and AAA028N15_CDS_98 and AAA028N15_CDS_105 and AAA028N15_CDS_109 and AAA028N15_CDS_102 and AAA028N15_CDS_103 and AAA028N15_CDS_99 and AAA028N15_CDS_97 and AAA028N15_CDS_100 | -
rxn05175_c: Spermidine-ABC transport | H2O [cytosol] + ATP [cytosol] + Spermidine [extracellular] → ADP [cytosol] + Phosphate [cytosol] + H+ [cytosol] + Spermidine [cytosol] | several | 3.6.3.31 | unknown gene and (AAA028N15_CDS_169 or AAA028N15_CDS_255) and AAA028N15_CDS_168 and AAA028N15_CDS_254 and AAA028N15_CDS_253 and unknown gene and (AAA028N15_CDS_432 or AAA028N15_CDS_252) | -
rxn05158_c: sn-Glycerol ABC transport | H2O [cytosol] + ATP [cytosol] + Glycerol-3-phosphate [extracellular] → ADP [cytosol] + Phosphate [cytosol] + H+ [cytosol] + Glycerol-3-phosphate [cytosol] | several | 3.6.3.20, 7.6.2.j | AAA028N15_CDS_869 | -
rxn05193_c: Butyro-betaine ABC transport | H2O [cytosol] + ATP [cytosol] + Butyro-betaine [extracellular] → ADP [cytosol] + Phosphate [cytosol] + H+ [cytosol] + Butyro-betaine [cytosol] | several | - | unknown genes and AAA028N15_CDS_200 | -
rxn10043_c: cytochrome-c oxidase (H+/e- = 2) | 0.5 O2 [cytosol] + 6 H+ [cytosol] + 2 Cytochrome c2+ [cytosol] ⇌ H2O [cytosol] + 4 H+ [extracellular] + 2 Cytochrome c3+ [cytosol] | several | 1.9.3.1 | unknown genes and AAA028N15_CDS_603 and AAA028N15_CDS_602 | -
rxn05165_c: L-Proline-ABC transport | H2O [cytosol] + ATP [cytosol] + L-Proline [extracellular] → ADP [cytosol] + Phosphate [cytosol] + H+ [cytosol] + L-Proline [cytosol] | several | 3.6.3.22 | AAA028N15_CDS_199 | -
rxn05179_c: L-Isoleucine-ABC transport | H2O [cytosol] + ATP [cytosol] + L-Isoleucine [extracellular] → ADP [cytosol] + Phosphate [cytosol] + H+ [cytosol] + L-Isoleucine [cytosol] | several | 3.6.3.22 | AAA028N15_CDS_885 | -
rxn05466_c: Ammonia transport via diffusion | NH3 [extracellular] ⇌ NH3 [cytosol] | several | - | AAA028N15_CDS_305 | -
rxn05181_c: Betaine-ABC transport | H2O [cytosol] + ATP [cytosol] + BET [extracellular] → ADP [cytosol] + Phosphate [cytosol] + H+ [cytosol] + BET [cytosol] | several | 3.A.1.12.- | AAA028N15_CDS_199 or unknown genes and AAA028N15_CDS_200) | -
rxn05161_c: L-Leucine-ABC transport | H2O [cytosol] + ATP [cytosol] + L-Leucine [extracellular] → ADP [cytosol] + Phosphate [cytosol] + H+ [cytosol] + L-Leucine [cytosol] | several | 3.6.3.22 | AAA028N15_CDS_885 | -
rxn05201_c: Hypoxanthine ion-coupled transport | H+ [extracellular] + HYXN [extracellular] ⇌ H+ [cytosol] + HYXN [cytosol] | several | - | AAA028N15_CDS_725 or AAA028N15_CDS_668 | -
rxn05223_c: Biotin ABC transporter | H2O [cytosol] + ATP [cytosol] + BIOT [extracellular] → ADP [cytosol] + Phosphate [cytosol] + H+ [cytosol] + BIOT [cytosol] | several | - | AAA028N15_CDS_606 | -
rxn05150_c: Zinc-ABC transport | H2O [cytosol] + ATP [cytosol] + Zn2+ [extracellular] → ADP [cytosol] + Phosphate [cytosol] + Zn2+ [cytosol] + H+ [cytosol] | several | 3.A.1.15.-, 7.2.2.s | unknown gene and AAA028N15_CDS_219 and AAA028N15_CDS_221 | -
rxn05192_c: Crotono-betaine ABC transport | H2O [cytosol] + ATP [cytosol] + crotonobetaine [extracellular] → ADP [cytosol] + Phosphate [cytosol] + H+ [cytosol] + crotonobetaine [cytosol] | several | - | unknown genes and AAA028N15_CDS_200 | -
rxn05527_c: cytosine transport in via proton symport | H+ [extracellular] + Cytosine [extracellular] ⇌ H+ [cytosol] + Cytosine [cytosol] | several | - | AAA028N15_CDS_509 or AAA028N15_CDS_503 or AAA028N15_CDS_528 | -
rxn05504_c: arsenobetaine transport in via ABC system | H2O [cytosol] + ATP [cytosol] + ARSENOBETAINE [extracellular] → ADP [cytosol] + Phosphate [cytosol] + H+ [cytosol] + ARSENOBETAINE [cytosol] | several | - | unknown genes and AAA028N15_CDS_200 | -
rxn09657_c: Thiamine transport in via proton symport | H+ [extracellular] + Thiamin [extracellular] ⇌ H+ [cytosol] + Thiamin [cytosol] | several | - | AAA028N15_CDS_509 or AAA028N15_CDS_503 or AAA028N15_CDS_528 | -
rxn05209_c: Proton sodium antiport | H+ [cytosol] + Na+ [extracellular] ⇌ H+ [extracellular] + Na+ [cytosol] | several | - | AAA028N15_CDS_605 | -
rxn05197_c: Uracil ion-coupled transport | H+ [extracellular] + Uracil [extracellular] ⇌ H+ [cytosol] + Uracil [cytosol] | several | 2.A.40.-.- | AAA028N15_CDS_509 or AAA028N15_CDS_503 or AAA028N15_CDS_528 | -
rxn05163_c: Putrescine-ABC transport | H2O [cytosol] + ATP [cytosol] + Putrescine [extracellular] → ADP [cytosol] + Phosphate [cytosol] + H+ [cytosol] + Putrescine [cytosol] | several | 3.6.3.31 | unknown gene and (AAA028N15_CDS_169 or AAA028N15_CDS_255) and AAA028N15_CDS_168 and AAA028N15_CDS_254 and AAA028N15_CDS_253 and unknown gene and (AAA028N15_CDS_432 or AAA028N15_CDS_252) | -
rxn05682_c: allantoin transport in via proton symport | H+ [extracellular] + Allantoin [extracellular] ⇌ H+ [cytosol] + Allantoin [cytosol] | several | - | AAA028N15_CDS_509 or AAA028N15_CDS_503 or AAA028N15_CDS_528 | -
rxn05160_c: D-Ribose ABC transport | H2O [cytosol] + ATP [cytosol] + D-Ribose [extracellular] → ADP [cytosol] + Phosphate [cytosol] + H+ [cytosol] + D-Ribose [cytosol] | several | 3.6.3.17 | unknown genes and AAA028N15_CDS_617 and unknown gene | -
rxn05644_c: D-ribose transport out via ABC system | H2O [cytosol] + ATP [cytosol] + D-Ribose [cytosol] → ADP [cytosol] + Phosphate [cytosol] + H+ [cytosol] + D-Ribose [extracellular] | several | 3.A.1.2.- | unknown genes and AAA028N15_CDS_617 and unknown gene | -